# Carbon metabolism - Capnocytophaga cynodegmi
KEGG pathway ccyn01200
Organism: Capnocytophaga cynodegmi (Prokaryotes > Bacteria > Bacteroidota > Capnocytophaga)
Derived from the reference map by orthology, which does not show that the pathway is active here.
Only part of this genome's gene assignments is listed here.
Class: Pathway map

Citrate cycle (TCA cycle, Krebs cycle) (module M00009, complete in this genome)
1) Acetyl-CoA + Oxaloacetate <=> Citrate. Citrate + CoA <=> Acetyl-CoA + H2O + Oxaloacetate (R00351, EC 2.3.3.1). Catalysed by citrate synthase: CGC48_08345.
2) Citrate => Isocitrate. Citrate <=> cis-Aconitate + H2O (R01325, EC 4.2.1.3). Catalysed by aconitate hydratase: CGC48_05550. Then: Isocitrate <=> cis-Aconitate + H2O (R01900, EC 4.2.1.3). Catalysed by aconitate hydratase: CGC48_05550. Alternatively: Citrate <=> Isocitrate (R01324, EC 4.2.1.3). Catalysed by aconitate hydratase: CGC48_05550.
3) Isocitrate => 2-Oxoglutarate. Isocitrate + NADP+ <=> Oxalosuccinate + NADPH + H+ (R01899, EC 1.1.1.42). Catalysed by isocitrate dehydrogenase: CGC48_08305. Then: Oxalosuccinate <=> 2-Oxoglutarate + CO2 (R00268, EC 1.1.1.42). Catalysed by isocitrate dehydrogenase: CGC48_08305. Alternatively: Isocitrate + NADP+ <=> 2-Oxoglutarate + CO2 + NADPH + H+ (R00267, EC 1.1.1.42). Catalysed by isocitrate dehydrogenase: CGC48_08305.
4) 2-Oxoglutarate + Enzyme N6-(lipoyl)lysine => [Dihydrolipoyllysine-residue succinyltransferase] S-succinyldihydrolipoyllysine. 2-Oxoglutarate + Thiamin diphosphate <=> 3-Carboxy-1-hydroxypropyl-ThPP + CO2 (R00621, EC 1.2.4.2). Catalysed by 2-oxoglutarate dehydrogenase E1 component: CGC48_03310. Then: 3-Carboxy-1-hydroxypropyl-ThPP + Enzyme N6-(lipoyl)lysine <=> [Dihydrolipoyllysine-residue succinyltransferase] S-succinyldihydrolipoyllysine + Thiamin diphosphate (R03316, EC 1.2.4.2). Catalysed by 2-oxoglutarate dehydrogenase E1 component: CGC48_03310. Alternatively: 2-Oxoglutarate + Enzyme N6-(lipoyl)lysine <=> [Dihydrolipoyllysine-residue succinyltransferase] S-succinyldihydrolipoyllysine + CO2 (R01700, EC 1.2.4.2). Catalysed by 2-oxoglutarate dehydrogenase E1 component: CGC48_03310.
5) [Dihydrolipoyllysine-residue succinyltransferase] S-succinyldihydrolipoyllysine => Succinyl-CoA + Enzyme N6-(dihydrolipoyl)lysine. Succinyl-CoA + Enzyme N6-(dihydrolipoyl)lysine <=> CoA + [Dihydrolipoyllysine-residue succinyltransferase] S-succinyldihydrolipoyllysine (R02570, EC 2.3.1.61). Catalysed by 2-oxoglutarate dehydrogenase E2 component (dihydrolipoamide succinyltransferase): CGC48_03045, CGC48_03325.
6) Enzyme N6-(dihydrolipoyl)lysine => Enzyme N6-(lipoyl)lysine. Enzyme N6-(dihydrolipoyl)lysine + NAD+ <=> Enzyme N6-(lipoyl)lysine + NADH + H+ (R07618, EC 1.8.1.4). Catalysed by dihydrolipoyl dehydrogenase: lpdA (CGC48_00480), lpdA (CGC48_01310).
7) Succinyl-CoA <=> Succinate. ATP + Succinate + CoA <=> ADP + Orthophosphate + Succinyl-CoA (R00405, EC 6.2.1.5). Catalysed by succinyl-CoA synthetase alpha subunit: CGC48_01940; succinyl-CoA synthetase beta subunit: CGC48_10280.
8) Succinate <=> Fumarate. Quinone + Succinate <=> Hydroquinone + Fumarate (R02164, EC 1.3.5.1). Catalysed by succinate dehydrogenase flavoprotein subunit: sdhA (CGC48_02950); succinate dehydrogenase iron-sulfur subunit: CGC48_02940; succinate dehydrogenase cytochrome b subunit: CGC48_02955.
9) Fumarate <=> (S)-Malate. (S)-Malate <=> Fumarate + H2O (R01082, EC 4.2.1.2). Catalysed by fumarate hydratase, class II: fumC (CGC48_00930).
10) (S)-Malate <=> Oxaloacetate. (S)-Malate + NAD+ <=> Oxaloacetate + NADH + H+ (R00342, EC 1.1.1.37). Catalysed by malate dehydrogenase: mdh (CGC48_08680).

Glycolysis, core module involving three-carbon compounds (module M00002, complete in this genome)
1) Glycerone phosphate <=> D-Glyceraldehyde 3-phosphate. D-Glyceraldehyde 3-phosphate <=> Glycerone phosphate (R01015, EC 5.3.1.1). Catalysed by triosephosphate isomerase (TIM): CGC48_03085.
2) D-Glyceraldehyde 3-phosphate <=> 3-Phospho-D-glyceroyl phosphate. D-Glyceraldehyde 3-phosphate + Orthophosphate + NAD+ <=> 3-Phospho-D-glyceroyl phosphate + NADH + H+ (R01061, EC 1.2.1.12). Catalysed by glyceraldehyde 3-phosphate dehydrogenase (phosphorylating): gap (CGC48_10620).
3) 3-Phospho-D-glyceroyl phosphate <=> 3-Phospho-D-glycerate. ATP + 3-Phospho-D-glycerate <=> ADP + 3-Phospho-D-glyceroyl phosphate (R01512, EC 2.7.2.3). Catalysed by phosphoglycerate kinase: pgk (CGC48_05745).
4) 3-Phospho-D-glycerate <=> 2-Phospho-D-glycerate. 2-Phospho-D-glycerate <=> 3-Phospho-D-glycerate (R01518, EC 5.4.2.11). Catalysed by 2,3-bisphosphoglycerate-dependent phosphoglycerate mutase: gpmA (CGC48_10725).
5) 2-Phospho-D-glycerate <=> Phosphoenolpyruvate. 2-Phospho-D-glycerate <=> Phosphoenolpyruvate + H2O (R00658, EC 4.2.1.11). Catalysed by enolase 1/2/3: CGC48_03180.
6) Phosphoenolpyruvate => Pyruvate. ATP + Pyruvate <=> ADP + Phosphoenolpyruvate (R00200, EC 2.7.1.40). Catalysed by pyruvate kinase: pyk (CGC48_05380).

Pentose phosphate pathway, non-oxidative phase, fructose-6P => ribose-5P (module M00007, complete in this genome)
1) D-Fructose 6-phosphate + D-Glyceraldehyde 3-phosphate <=> D-Erythrose 4-phosphate + D-Xylulose 5-phosphate (R01067, EC 2.2.1.1). Catalysed by transketolase: CGC48_00135.
2) D-Erythrose 4-phosphate + D-Fructose 6-phosphate <=> Sedoheptulose 7-phosphate + D-Glyceraldehyde 3-phosphate. Sedoheptulose 7-phosphate + D-Glyceraldehyde 3-phosphate <=> D-Erythrose 4-phosphate + D-Fructose 6-phosphate (R08575, EC 2.2.1.2). Catalysed by transaldolase: fsa (CGC48_04610).
3) Sedoheptulose 7-phosphate + D-Glyceraldehyde 3-phosphate <=> D-Ribose 5-phosphate + D-Xylulose 5-phosphate (R01641, EC 2.2.1.1). Catalysed by transketolase: CGC48_00135.
4) D-Xylulose 5-phosphate <=> D-Ribulose 5-phosphate. D-Ribulose 5-phosphate <=> D-Xylulose 5-phosphate (R01529, EC 5.1.3.1). Catalysed by ribulose-phosphate 3-epimerase: CGC48_02350.
5) D-Ribulose 5-phosphate <=> D-Ribose 5-phosphate. D-Ribose 5-phosphate <=> D-Ribulose 5-phosphate (R01056, EC 5.3.1.6). Catalysed by ribose 5-phosphate isomerase B: rpiB (CGC48_05765).

Glycine cleavage system (module M00621, complete in this genome)
1) Glycine + Lipoylprotein <=> [Protein]-S8-aminomethyldihydrolipoyllysine + CO2 (R03425, EC 1.4.4.2). Catalysed by glycine cleavage system P protein (glycine dehydrogenase): gcvP (CGC48_02570).
2) [Protein]-S8-aminomethyldihydrolipoyllysine + Tetrahydrofolate <=> Dihydrolipoylprotein + 5,10-Methylenetetrahydrofolate + Ammonia (R04125, EC 2.1.2.10). Catalysed by glycine cleavage system T protein (aminomethyltransferase): gcvT (CGC48_09075).
3) Dihydrolipoylprotein => Lipoylprotein. Dihydrolipoylprotein + NAD+ <=> Lipoylprotein + NADH + H+ (R03815, EC 1.8.1.4). Catalysed by dihydrolipoyl dehydrogenase: lpdA.
4) From the substrate of step 2: Glycine + Tetrahydrofolate => Ammonia + 5,10-Methylenetetrahydrofolate. Glycine + Tetrahydrofolate + NAD+ <=> 5,10-Methylenetetrahydrofolate + Ammonia + CO2 + NADH + H+ (R01221, EC 1.4.1.27). Catalysed by glycine cleavage system P protein (glycine dehydrogenase): gcvP; dihydrolipoyl dehydrogenase: lpdA; glycine cleavage system T protein (aminomethyltransferase): gcvT; glycine cleavage system H protein: gcvH (CGC48_04895).

Phosphate acetyltransferase-acetate kinase pathway, acetyl-CoA => acetate (module M00579, complete in this genome)
1) Acetyl-CoA <=> Acetyl phosphate. Acetyl-CoA + Orthophosphate <=> CoA + Acetyl phosphate (R00230, EC 2.3.1.8). Catalysed by phosphate acetyltransferase: CGC48_01090.
2) Acetyl phosphate <=> Acetate. ATP + Acetate <=> ADP + Acetyl phosphate (R00315, EC 2.7.2.1). Catalysed by acetate kinase: CGC48_01080.

Reductive pentose phosphate cycle (Calvin cycle) (module M00165, partly present)
1) CO2 + D-Ribulose 1,5-bisphosphate => 3-Phospho-D-glycerate. Reaction R00024.
2) 3-Phospho-D-glycerate <=> 3-Phospho-D-glyceroyl phosphate. Reaction R01512 (pgk), as in step 3 of module M00002.
3) 3-Phospho-D-glyceroyl phosphate <=> D-Glyceraldehyde 3-phosphate. Reaction R01061 (gap), as in step 2 of module M00002.
4) D-Glyceraldehyde 3-phosphate <=> Glycerone phosphate. Reaction R01015 (CGC48_03085), as in step 1 of module M00002.
5) D-Glyceraldehyde 3-phosphate + Glycerone phosphate <=> D-Fructose 1,6-bisphosphate. D-Fructose 1,6-bisphosphate <=> Glycerone phosphate + D-Glyceraldehyde 3-phosphate (R01068, EC 4.1.2.13). Catalysed by fructose-bisphosphate aldolase, class II: CGC48_00435.
6) D-Fructose 1,6-bisphosphate => D-Fructose 6-phosphate. D-Fructose 1,6-bisphosphate + H2O <=> D-Fructose 6-phosphate + Orthophosphate (R00762, EC 3.1.3.11). Catalysed by fructose-1,6-bisphosphatase I: CGC48_05675.
7) D-Fructose 6-phosphate + D-Glyceraldehyde 3-phosphate <=> D-Erythrose 4-phosphate + D-Xylulose 5-phosphate. Reaction R01067 (CGC48_00135), as in step 1 of module M00007.
8) D-Erythrose 4-phosphate + Glycerone phosphate => Sedoheptulose 1,7-bisphosphate. Sedoheptulose 1,7-bisphosphate <=> Glycerone phosphate + D-Erythrose 4-phosphate (R01829, EC 4.1.2.13). Catalysed by fructose-bisphosphate aldolase, class II: CGC48_00435.
9) From the product of step 7: D-Erythrose 4-phosphate + D-Fructose 6-phosphate <=> Sedoheptulose 7-phosphate + D-Glyceraldehyde 3-phosphate. Reaction R08575 (fsa), as in step 2 of module M00007.
10) From the product of step 8: Sedoheptulose 1,7-bisphosphate => Sedoheptulose 7-phosphate. Reaction R01845.
11) Sedoheptulose 7-phosphate + D-Glyceraldehyde 3-phosphate <=> D-Ribose 5-phosphate + D-Xylulose 5-phosphate. Reaction R01641 (CGC48_00135), as in step 3 of module M00007.
12) D-Ribose 5-phosphate <=> D-Ribulose 5-phosphate. Reaction R01056 (rpiB), as in step 5 of module M00007.
13) From the product of step 11: D-Xylulose 5-phosphate <=> D-Ribulose 5-phosphate. Reaction R01529 (CGC48_02350), as in step 4 of module M00007.
14) D-Ribulose 5-phosphate => D-Ribulose 1,5-bisphosphate. Reaction R01523.

Glycolysis (Embden-Meyerhof pathway), glucose => pyruvate (module M00001, partly present)
1) alpha-D-Glucose => alpha-D-Glucose 6-phosphate. Reaction R01786 or R02189 or R09085.
2) alpha-D-Glucose 6-phosphate <=> D-Fructose 6-phosphate (R13199, EC 5.3.1.9). Catalysed by glucose-6-phosphate isomerase: CGC48_04495.
3) D-Fructose 6-phosphate => D-Fructose 1,6-bisphosphate. ATP + D-Fructose 6-phosphate <=> ADP + D-Fructose 1,6-bisphosphate (R00756, EC 2.7.1.11). Catalysed by 6-phosphofructokinase 1: pfkA (CGC48_10610).
4) D-Fructose 1,6-bisphosphate <=> Glycerone phosphate + D-Glyceraldehyde 3-phosphate. Reaction R01068 (CGC48_00435), as in step 5 of module M00165.
5) Glycerone phosphate <=> D-Glyceraldehyde 3-phosphate. Reaction R01015 (CGC48_03085), as in step 1 of module M00002.
6) D-Glyceraldehyde 3-phosphate <=> 3-Phospho-D-glyceroyl phosphate. Reaction R01061 (gap), as in step 2 of module M00002.
7) 3-Phospho-D-glyceroyl phosphate <=> 3-Phospho-D-glycerate. Reaction R01512 (pgk), as in step 3 of module M00002.
8) 3-Phospho-D-glycerate <=> 2-Phospho-D-glycerate. Reaction R01518 (gpmA), as in step 4 of module M00002.
9) 2-Phospho-D-glycerate <=> Phosphoenolpyruvate. Reaction R00658 (CGC48_03180), as in step 5 of module M00002.
10) Phosphoenolpyruvate => Pyruvate. Reaction R00200 (pyk), as in step 6 of module M00002.

Serine biosynthesis, glycerate-3P => serine (module M00020, partly present)
1) 3-Phospho-D-glycerate => 3-Phosphonooxypyruvate. 3-Phospho-D-glycerate + NAD+ <=> 3-Phosphonooxypyruvate + NADH + H+ (R01513, EC 1.1.1.95). Catalysed by D-3-phosphoglycerate dehydrogenase / 2-oxoglutarate reductase: CGC48_01815, CGC48_06390.
2) 3-Phosphonooxypyruvate => O-Phospho-L-serine. O-Phospho-L-serine + 2-Oxoglutarate <=> 3-Phosphonooxypyruvate + L-Glutamate (R04173, EC 2.6.1.52). Catalysed by phosphoserine aminotransferase: CGC48_08880.
3) O-Phospho-L-serine => L-Serine. Reaction R00582.

C4-dicarboxylic acid cycle, phosphoenolpyruvate carboxykinase type (module M00170, partly present)
1) Phosphoenolpyruvate => Oxaloacetate. Orthophosphate + Oxaloacetate <=> H2O + Phosphoenolpyruvate + CO2 (R00345, EC 4.1.1.31). Catalysed by phosphoenolpyruvate carboxylase: CGC48_00375.
2) Oxaloacetate <=> L-Aspartate. Reaction R00355.
3) L-Aspartate <=> Oxaloacetate. Reaction R00355.
4) Oxaloacetate => Phosphoenolpyruvate. ATP + Oxaloacetate <=> ADP + Phosphoenolpyruvate + CO2 (R00341, EC 4.1.1.49). Catalysed by phosphoenolpyruvate carboxykinase (ATP): pckA (CGC48_09870).

Further reactions
- Acetyl-CoA => Malonyl-CoA. ATP + Acetyl-CoA + HCO3- <=> ADP + Orthophosphate + Malonyl-CoA (R00742, EC 6.4.1.2). Catalysed by acetyl-CoA carboxylase, biotin carboxylase subunit: accC (CGC48_01695); acetyl-CoA carboxylase carboxyl transferase subunit alpha: CGC48_04700; acetyl-CoA carboxylase carboxyl transferase subunit beta: CGC48_07485; acetyl-CoA carboxylase biotin carboxyl carrier protein: accB (CGC48_01700).
- (R)-Methylmalonyl-CoA <=> Succinyl-CoA (R00833, EC 5.4.99.2). Catalysed by methylmalonyl-CoA mutase: CGC48_09175.
- (S)-3-Hydroxybutanoyl-CoA <=> Acetoacetyl-CoA. (S)-3-Hydroxybutanoyl-CoA + NAD+ <=> Acetoacetyl-CoA + NADH + H+ (R01975, EC 1.1.1.35). Catalysed by 3-hydroxyacyl-CoA dehydrogenase: CGC48_02625.
- Hydrogen peroxide => Oxygen. 2 Hydrogen peroxide <=> Oxygen + 2 H2O (R00009, EC 1.11.1.6). Catalysed by catalase: CGC48_10235.
- Glycine => L-Serine. 5,10-Methylenetetrahydrofolate + Glycine + H2O <=> Tetrahydrofolate + L-Serine (R00945, EC 2.1.2.1). Catalysed by glycine hydroxymethyltransferase: glyA (CGC48_01610).
- Formate + Tetrahydrofolate => 10-Formyltetrahydrofolate. Tetrahydrofolate + Formate + ATP <=> ADP + Orthophosphate + 10-Formyltetrahydrofolate (R00943, EC 6.3.4.3). Catalysed by formate--tetrahydrofolate ligase: CGC48_08215.
- 10-Formyltetrahydrofolate => 5,10-Methenyltetrahydrofolate. 5,10-Methenyltetrahydrofolate + H2O <=> 10-Formyltetrahydrofolate + H+ (R01655, EC 3.5.4.9). Catalysed by methylenetetrahydrofolate dehydrogenase (NADP+) / methenyltetrahydrofolate cyclohydrolase: CGC48_00240.
- 5,10-Methenyltetrahydrofolate => 5,10-Methylenetetrahydrofolate. 5,10-Methylenetetrahydrofolate + NADP+ <=> 5,10-Methenyltetrahydrofolate + NADPH (R01220, EC 1.5.1.5). Catalysed by methylenetetrahydrofolate dehydrogenase (NADP+) / methenyltetrahydrofolate cyclohydrolase: CGC48_00240.
- 2-Dehydro-3-deoxy-6-phospho-D-gluconate <=> D-Glyceraldehyde 3-phosphate + Pyruvate (R05605, EC 4.1.2.14). Catalysed by 2-dehydro-3-deoxyphosphogluconate aldolase / (4S)-4-hydroxy-2-oxoglutarate aldolase: CGC48_04730.
- (S)-Malate <=> Pyruvate + CO2. (S)-Malate + NADP+ <=> Pyruvate + CO2 + NADPH + H+ (R00216, EC 1.1.1.40). Catalysed by malate dehydrogenase (oxaloacetate-decarboxylating)(NADP+): CGC48_06160.
- D-Ribose 5-phosphate <=> 5-Phospho-alpha-D-ribose 1-diphosphate. ATP + D-Ribose 5-phosphate <=> AMP + 5-Phospho-alpha-D-ribose 1-diphosphate (R01049, EC 2.7.6.1). Catalysed by ribose-phosphate pyrophosphokinase: CGC48_08425.
- 2-Oxoglutarate <=> L-Glutamate. L-Glutamate + NADP+ + H2O <=> 2-Oxoglutarate + Ammonia + NADPH + H+ (R00248, EC 1.4.1.3). Catalysed by glutamate dehydrogenase (NAD(P)+): CGC48_00210.
- (Z)-But-2-ene-1,2,3-tricarboxylate <=> (2S,3R)-3-Hydroxybutane-1,2,3-tricarboxylate. (2S,3R)-3-Hydroxybutane-1,2,3-tricarboxylate <=> (Z)-But-2-ene-1,2,3-tricarboxylate + H2O (R04425, EC 4.2.1.99). Catalysed by aconitate hydratase A / 2-methylisocitrate dehydratase: CGC48_05550.
- Pyruvate => Acetyl-CoA. Pyruvate + CoA + NAD+ <=> Acetyl-CoA + CO2 + NADH + H+ (R00209, EC 1.2.1.104). Catalysed by pyruvate dehydrogenase E1 component subunit alpha: pdhA (CGC48_10845); pyruvate dehydrogenase E1 component subunit beta: CGC48_02555; dihydrolipoyl dehydrogenase: lpdA; pyruvate dehydrogenase E2 component (dihydrolipoyllysine-residue acetyltransferase): CGC48_10850.
- 2-Oxoglutarate => Succinyl-CoA. 2-Oxoglutarate + CoA + NAD+ <=> Succinyl-CoA + CO2 + NADH + H+ (R08549, EC 1.2.1.105). Catalysed by 2-oxoglutarate dehydrogenase E1 component: CGC48_03310; dihydrolipoyl dehydrogenase: lpdA; 2-oxoglutarate dehydrogenase E2 component (dihydrolipoamide succinyltransferase): CGC48_03045, CGC48_03325.
- alpha-D-Glucose 6-phosphate <=> beta-D-Fructose 6-phosphate (R02740, EC 5.3.1.9). Catalysed by glucose-6-phosphate isomerase: CGC48_04495.
- L-Serine => Ammonia + Pyruvate. L-Serine <=> Pyruvate + Ammonia (R00220, EC 4.3.1.17, 4.3.1.19). Catalysed by L-serine dehydratase: CGC48_10090; threonine dehydratase: CGC48_07950.

Modules complete in this genome
- Citrate cycle, first carbon oxidation, oxaloacetate => 2-oxoglutarate (M00010)
- Citrate cycle, second carbon oxidation, 2-oxoglutarate => oxaloacetate (M00011)
- Glycolysis, core module involving three-carbon compounds (M00002)
- PRPP biosynthesis, ribose-5P => PRPP (M00005)
- Pentose phosphate pathway, non-oxidative phase, fructose-6P => ribose-5P (M00007)
- Citrate cycle (TCA cycle, Krebs cycle) (M00009)
- Glycine cleavage system (M00621)
- Phosphate acetyltransferase-acetate kinase pathway, acetyl-CoA => acetate (M00579)
- CAM (Crassulacean acid metabolism), dark (M00168)
- Pyruvate oxidation, pyruvate => acetyl-CoA (M00307)
